Model Exported from COBRA Toolbox (LucianaMartins26/DielModels): pathway not found
Organism: Arabidopsis thaliana
19 reactions and 44 genes.

reaction | equation | compartment | EC | gene rule | PMID
R08231_c_Day: uridine 5'-monophosphate synthase / UMP synthase (PYRE-F) (UMPS) | 5-FU Day + 5-Phospho-alpha-D-ribose 1-diphosphate Day → 5-Fluorouridine monophosphate Day + Pyrophosphate_c Day | unknownCompartment3 Day | 2.4.2.10, 4.1.1.23 | AT3G54470 | -
R08233_c_Day: thymidine kinase, putative | 5-Fluorodeoxyuridine Day + ATP_c Day → 5-Fluorodeoxyuridine monophosphate Day + ADP_c Day | unknownCompartment3 Day | 2.7.1.21 | TK1a [AT3G07800] or TK1b [AT5G23070] | -
R08237_c_Day: phosphoribosyltransferase family protein | 5-Phospho-alpha-D-ribose 1-diphosphate Day + 6-Mercaptopurin Day → 6-Thioinosine 5'-monophosphate Day + Pyrophosphate_c Day | unknownCompartment3 Day | 2.4.2.8 | HGPT [AT1G71750] | -
R08240_c_Day: inosine-5'-monophosphate dehydrogenase, putative | 6-Thioinosine 5'-monophosphate Day + H2O_c Day + NAD+ Day → 6-Thioxanthine 5'-monophosphate Day + H+_c Day + NADH Day | unknownCompartment3 Day | 1.1.1.205 | AT1G16350 or AT1G79470 | -
R08244_c_Day: GMP synthase (glutamine-hydrolyzing), putative / glutamine amidotransferase, putative | 6-Thioxanthine 5'-monophosphate Day + ATP_c Day + H2O_c Day + L-Glutamine_c Day → 6-Thioguanosine monophosphate Day + AMP_c Day + L-Glutamate_c Day + Pyrophosphate_c Day | unknownCompartment3 Day | 6.3.5.2 | AT1G63660 | -
R07440_c_Day: ferulate-5-hydroxylase | Ferulate Day + H+_c Day + NADPH Day + Oxygen_c Day → 5-Hydroxyferulate Day + H2O_c Day + NADP+ Day | unknownCompartment3 Day | 1.14.-.-, 1.14.13.- | CYP98A8 [AT1G74540] or CYP98A9 [AT1G74550] or CYP98A3 [AT2G40890] or AT3G24200 or DWF4 [AT3G50660] or BETA-OHASE 1 [AT4G25700] or FAH1 [AT4G36220] or CYP84A4 [AT5G04330] or BETA-OHASE 2 [AT5G52570] | -
R08221_c_Day: CDA1 (CYTIDINE DEAMINASE 1) | 5'-Deoxy-5-fluorocytidine Day + H2O_c Day → 5'-Deoxy-5-fluorouridine Day + NH3_c Day | unknownCompartment3 Day | 3.5.4.5 | CDA1 [AT2G19570] | -
R08227_c_Day: dihydropyrimidinase / DHPase / dihydropyrimidine amidohydrolase / hydantoinase (PYD2) | 5,6-Dihydro-5-fluorouracil Day + H2O_c Day → alpha-Fluoro-beta-ureidopropionic acid Day | unknownCompartment3 Day | 3.5.2.2 | PYD2 [AT5G12200] | -
R08228_c_Day: BETA-UP (BETA-UREIDOPROPIONASE); beta-ureidopropionase | H2O_c Day + alpha-Fluoro-beta-ureidopropionic acid Day → CO2_c Day + NH3_c Day + alpha-Fluoro-beta-alanine Day | unknownCompartment3 Day | 3.5.1.6 | BETA-UP [AT5G64370] | -
R08235_c_Day: ATXDH1 (XANTHINE DEHYDROGENASE 1); xanthine dehydrogenase | 6-Mercaptopurin Day + 2 H2O_c Day + 2 Oxygen_c Day → 6-Thiourate Day + 2 H2O2 Day | unknownCompartment3 Day | 1.17.1.4, 1.17.3.2 | XDH1 [AT4G34890] | -
R08243_c_Day: inosine triphosphate pyrophosphatase, putative / HAM1 family protein | 6-Mercaptopurine ribonucleoside triphosphate Day + H2O_c Day → 6-Thioinosine 5'-monophosphate Day + Pyrophosphate_c Day | unknownCompartment3 Day | 3.6.1.19 | AT4G13720 | -
R08266_c_Day: flavin-containing monooxygenase family protein / FMO family protein | H+_c Day + NADPH Day + Oxygen_c Day + Tamoxifen Day → H2O_c Day + NADP+ Day + Tamoxifen N-oxide Day | unknownCompartment3 Day | 1.14.13.8 | FMO [AT1G12200] | -
R08281_c_Day: alcohol dehydrogenase, putative | Aldophosphamide Day + H+_c Day + NADH Day → Alcophosphamide Day + NAD+ Day | unknownCompartment3 Day | 1.1.1.1, 1.1.1.1, 1.1.1.284 | AT1G22430 or AT1G22440 or AT1G32780 or AT1G64710 or ADH1 [AT1G77120] or AT5G42250 or HOT5 [AT5G43940] | -
R08306_c_Day: alcohol dehydrogenase, putative | 2-Phenyl-1,3-propanediol monocarbamate Day + NAD+ Day → 3-Carbamoyl-2-phenylpropionaldehyde Day + H+_c Day + NADH Day | unknownCompartment3 Day | 1.1.1.1, 1.1.1.1, 1.1.1.284 | AT1G22430 or AT1G22440 or AT1G32780 or AT1G64710 or ADH1 [AT1G77120] or AT5G42250 or HOT5 [AT5G43940] | -
R07437_c_Day: CAD4 (CINNAMYL ALCOHOL DEHYDROGENASE 4); cinnamyl-alcohol dehydrogenase | 4-Hydroxycinnamyl aldehyde Day + H+_c Day + NADPH Day → 4-Coumaryl alcohol_c Day + NADP+ Day | unknownCompartment3 Day | 1.1.1.195 | ATCAD4 [AT3G19450] or CAD5 [AT4G34230] | -
R08310_c_Day: alcohol dehydrogenase, putative | 4-Hydroxy-5-phenyltetrahydro-1,3-oxazin-2-one Day + NAD+ Day → 5-Phenyl-1,3-oxazinane-2,4-dione Day + H+_c Day + NADH Day | unknownCompartment3 Day | 1.1.1.1, 1.1.1.1, 1.1.1.284 | AT1G22430 or AT1G22440 or AT1G32780 or AT1G64710 or ADH1 [AT1G77120] or AT5G42250 or HOT5 [AT5G43940] | -
R08238_c_Day: phosphoribosyltransferase family protein | 5-Phospho-alpha-D-ribose 1-diphosphate Day + 6-Methylmercaptopurine Day → 6-Methylthiopurine 5'-monophosphate ribonucleotide Day + Pyrophosphate_c Day | unknownCompartment3 Day | 2.4.2.8 | HGPT [AT1G71750] | -
R08245_c_Day: phosphoribosyltransferase family protein | 5-Phospho-alpha-D-ribose 1-diphosphate Day + Thioguanine Day → 6-Thioguanosine monophosphate Day + Pyrophosphate_c Day | unknownCompartment3 Day | 2.4.2.8 | HGPT [AT1G71750] | -
R08280_c_Day: ATGSTF7 (GLUTATHIONE S-TRANSFERASE 11); glutathione transferase | Aldophosphamide Day + Glutathione Day → 4-Glutathionyl cyclophosphamide Day + H2O_c Day | unknownCompartment3 Day | 2.5.1.18 | GSTF7 [AT1G02920] or GSTF5 [AT1G02940] or GSTF4 [AT1G02950] or AT1G65820 or GSTF3 [AT2G02930] or GSTU6 [AT2G29440] or GSTU4 [AT2G29460] or GSTU2 [AT2G29480] or GSTU1 [AT2G29490] or GSTF9 [AT2G30860] or GSTF8 [AT2G47730] or GSTF11 [AT3G03190] or GSTU27 [AT3G43800] | -